Cardiolipin Biosynthesis CL(12:0/13:0/23:0/24:0) (SMP0616454)

Organism: Rattus norvegicus
Category: Metabolite Pathway / Metabolic
Propagated by homology from SMP0189654

Description:
Cardiolipin (CL) is an important component of the inner mitochondrial membrane where it constitutes about 20% of the total lipid composition. It is essential for the optimal function of numerous enzymes that are involved in mitochondrial energy metabolism (Wikipedia). Cardiolipin biosynthesis occurs mainly in the mitochondria, but there also exists an alternative synthesis route for CDP-diacylglycerol that takes place in the endoplasmic reticulum. This second route may supplement this pathway. All membrane-localized enzymes are coloured dark green in the image. First, dihydroxyacetone phosphate (or glycerone phosphate) from glycolysis is used by the cytosolic enzyme glycerol-3-phosphate dehydrogenase [NAD(+)] to synthesize sn-glycerol 3-phosphate. Second, the mitochondrial outer membrane enzyme glycerol-3-phosphate acyltransferase esterifies an acyl-group to the sn-1 position of sn-glycerol 3-phosphate to form 1-acyl-sn-glycerol 3-phosphate (lysophosphatidic acid or LPA). Third, the enzyme 1-acyl-sn-glycerol-3-phosphate acyltransferase converts LPA into phosphatidic acid (PA or 1,2-diacyl-sn-glycerol 3-phosphate) by esterifying an acyl-group to the sn-2 position of the glycerol backbone. PA is then transferred to the inner mitochondrial membrane to continue cardiolipin synthesis. Fourth, magnesium-dependent phosphatidate cytidylyltransferase catalyzes the conversion of PA into CDP-diacylglycerol. Fifth, CDP-diacylglycerol--glycerol-3-phosphate 3-phosphatidyltransferase synthesizes phosphatidylglycerophosphate (PGP). Sixth, phosphatidylglycerophosphatase and protein-tyrosine phosphatase dephosphorylates PGP to form phosphatidylglycerol (PG). Last, cardiolipin synthase catalyzes the synthesis of cardiolipin by transferring a phosphatidyl group from a second CDP-diacylglycerol to PG. It requires a divalent metal cation cofactor.

References:
PMID 15057822, PMID 22673903, PMID 15489334, PMID 15632090